One subsystem of filtered-Reactions.tbl (DriesClose/Validation-PaRMMoSaHN), a genome-scale metabolic model of an organism or community that the file does not name: 16 reactions and 3 genes.

1. Pyruvate:carbon-dioxide ligase (ADP-forming), EC 6.4.1.1
   Pyruvate + ATP + H2CO3 => Phosphate + H+ + ADP + Oxaloacetate  (cytosol)
   Genes: KDHFCO_03370
   KEGG R00344; MetaNetX MNXR102391

2. (S)-malate hydro-lyase (fumarate-forming), EC 4.2.1.2
   L-Malate <=> H2O + Fumarate  (cytosol)
   KEGG R01082; MetaNetX MNXR99705

3. citrate hydroxymutase, EC 4.2.1.3, 4.2.1.4
   Citrate <=> Isocitrate  (cytosol)
   Genes: KDHFCO_03380
   KEGG R01324; MetaNetX MNXR95384

4. Isocitrate:NADP+ oxidoreductase (decarboxylating), EC 1.1.1.42
   NADP + Isocitrate => CO2 + 2-Oxoglutarate + NADPH  (cytosol)
   Genes: KDHFCO_03385
   KEGG R00267; MetaNetX MNXR100781

5. Isocitrate:NADP+ oxidoreductase (decarboxylating), EC 1.1.1.42
   NADP + Isocitrate <=> H+ + NADPH + Oxalosuccinate  (cytosol)
   Genes: KDHFCO_03385
   KEGG R01899; MetaNetX MNXR105340

6. oxalosuccinate carboxy-lyase (2-oxoglutarate-forming), EC 1.1.1.42
   H+ + Oxalosuccinate => CO2 + 2-Oxoglutarate  (cytosol)
   Genes: KDHFCO_03385
   KEGG R00268; MetaNetX MNXR105305

7. Isocitrate:NADP+ oxidoreductase, EC 1.1.1.42
   NADP + D-threo-Isocitric acid <=> H+ + NADPH + Oxalosuccinate  (cytosol)
   Genes: KDHFCO_03385

8. Isocitrate:NADP+ oxidoreductase, EC 1.1.1.42
   NADP + D-erythro-Isocitric acid <=> H+ + NADPH + Oxalosuccinate  (cytosol)
   Genes: KDHFCO_03385

9. isocitrate hydro-lyase (cis-aconitate-forming), EC 4.2.1.3, 4.2.1.4
   Isocitrate <=> H2O + cis-Aconitate  (cytosol)
   Genes: KDHFCO_03380
   KEGG R01900; MetaNetX MNXR95387

10. citrate hydro-lyase (cis-aconitate-forming), EC 4.2.1.3, 4.2.1.4
   Citrate <=> H2O + cis-Aconitate  (cytosol)
   Genes: KDHFCO_03380
   KEGG R01325; MetaNetX MNXR95386

11. isocitrate hydro-lyase (cis-aconitate-forming), EC 4.2.1.3, 4.2.1.4
   D-threo-Isocitric acid <=> H2O + cis-Aconitate  (cytosol)
   Genes: KDHFCO_03380

12. isocitrate hydro-lyase (cis-aconitate-forming), EC 4.2.1.3, 4.2.1.4
   D-erythro-Isocitric acid <=> H2O + cis-Aconitate  (cytosol)
   Genes: KDHFCO_03380

13. citrate hydroxymutase, EC 4.2.1.3, 4.2.1.4
   Citrate <=> D-threo-Isocitric acid  (cytosol)
   Genes: KDHFCO_03380

14. Isocitrate:NADP+ oxidoreductase (decarboxylating), EC 1.1.1.42
   NADP + D-threo-Isocitric acid => CO2 + 2-Oxoglutarate + NADPH  (cytosol)
   Genes: KDHFCO_03385

15. citrate hydroxymutase, EC 4.2.1.3, 4.2.1.4
   Citrate <=> D-erythro-Isocitric acid  (cytosol)
   Genes: KDHFCO_03380

16. Isocitrate:NADP+ oxidoreductase (decarboxylating), EC 1.1.1.42
   NADP + D-erythro-Isocitric acid => CO2 + 2-Oxoglutarate + NADPH  (cytosol)
   Genes: KDHFCO_03385

Genes: KDHFCO_03385, KDHFCO_03370, KDHFCO_03380

Subsystem: reductive TCA cycle I